Arabidopsis (sysbiolux/ISB705MetabolicNetworkModeling): Sulfur metabolism
Organism: Arabidopsis thaliana
4 reactions and 2 genes.
The model file names no subsystems; reactions are grouped by the subsystem or pathway that their identifiers have in BiGG, VMH, KEGG or MetaCyc, so a group may be only a fragment of its pathway.

- 3'-Phosphoadenylyl sulfate + Thioredoxin → Adenosine 3',5'-bisphosphate + Oxidized thioredoxin + Sulfite. phosphoadenosine phosphosulfate reductase, no gene assigned.
- H2O_x + Oxygen_x + Sulfite → H2O2_x + Sulfate_v. sulfite oxidase, no gene assigned.
- 3 Reduced ferredoxin + Sulfite → 3 H2O_x + Hydrogen sulfide_c + 3 Oxidized ferredoxin. sulphite reductase, encoded by SIR.
- 3'-Phosphoadenylyl sulfate + H2O_x → Adenylyl sulfate + Orthophosphate_p. 3(2),5-bisphosphate nucleotidase, encoded by SAL1.

Genes: SAL1, SIR